One subsystem of metaCyc (sthiele/pyasp), a genome-scale metabolic model of an organism or community that the file does not name: 3 reactions.
The model file names no subsystems; reactions are grouped by the subsystem or pathway that their identifiers have in BiGG, VMH, KEGG or MetaCyc, so a group may be only a fragment of its pathway.

reaction | equation | compartment | EC | gene rule | PMID
flavanone,NADPH:oxygen oxidoreductase | H+: H + eriodictyol: C15H11O6 + NADPH: C21H26N7O17P3 + oxygen: O2 ⇌ 3',4',5'-pentahydroxyflavanone: C15H11O7 + NADP+: C21H25N7O17P3 + H2O: H2O | CCO-CYTOSOL | - | - | -
flavanone,2-oxoglutarate:oxygen oxidoreductase (3-hydroxylating) | 3',4',5'-pentahydroxyflavanone: C15H11O7 + 2-oxoglutarate: C5H4O5 + oxygen: O2 ⇌ dihydromyricetin: C15H11O8 + succinate: C4H4O4 + CO2: CO2 | CCO-CYTOSOL | - | - | -
leucodelphinidin:NADP+ 4-oxidoreductase | 2 H+: H + dihydromyricetin: C15H11O8 + NADPH: C21H26N7O17P3 ⇌ leucodelphinidin: C15H14O8 + NADP+: C21H25N7O17P3 | CCO-CYTOSOL | - | - | -

Subsystem: leucodelphinidin biosynthesis